Monobactam biosynthesis - Streptococcus equi subsp. equi 4047
KEGG pathway seu00261
Organism: Streptococcus equi subsp. equi 4047 (Prokaryotes > Bacteria > Bacilli > Streptococcus)
The steps and any description are KEGG's general ones. This genome's genes are matched to them by orthology.
Class: Metabolism > Biosynthesis of other secondary metabolites

Reactions:
  L-Aspartate => 4-Phospho-L-aspartate. ATP + L-Aspartate <=> ADP + 4-Phospho-L-aspartate (R00480, EC 2.7.2.4). Catalysed by aspartate kinase: SEQ_1955.

Other genes on the map:
  SEQ_1080: aspartate-semialdehyde dehydrogenase [K00133; EC 1.2.1.11]
